One subsystem of AAA027M14Balanced (celawson87/reverseEcology), a genome-scale metabolic model of an organism or community that the file does not name: 3 reactions and 3 genes.

1. Phosphoenolpyruvate:D-erythrose-4-phosphate, EC 2.5.1.54, 4.1.2.15
   H2O + Phosphoenolpyruvate + D-Erythrose4-phosphate -> H+ + Phosphate + DAHP  (cytoplasm)
   Genes: unknown genes and kb|g.236162.CDS.810

2. 2-Dehydro-3-deoxy-D-arabino-heptonate 7-phosphate phosphate-lyase, EC 4.2.3.4, 4.6.1.3
   DAHP -> H+ + Phosphate + 5-Dehydroquinate  (cytoplasm)
   Genes: kb|g.236162.CDS.596

3. Shikimate:NADP+ 5-oxidoreductase, EC 1.1.1.25, 1.1.1.282
   NADP + Shikimate <-> H+ + NADPH + 3-Dehydroshikimate  (cytoplasm)
   Genes: kb|g.236162.CDS.592

Genes: kb|g.236162.CDS.596, kb|g.236162.CDS.810, kb|g.236162.CDS.592

Subsystem: Common Pathway For Synthesis of Aromatic Compounds (DAHP synthase to chorismate)|Chorismate Synthesis